Lipopolysaccharide biosynthesis in Haemophilus parainfluenzae (strain T3T1)
Subsystem of Path2Models BMID000000141154, a genome-scale metabolic model of Haemophilus parainfluenzae (strain T3T1). It holds 21 reactions and 29 genes.
The model assigns no subsystems; reactions are grouped by the KEGG pathway of their KEGG reaction, so a group may be only a fragment of its pathway. Arrows are two-way because the pipeline did not curate directions.

1. D-glycero-beta-D-manno-heptose-7-phosphate aldose-ketose-isomerase, EC 5.3.1.28
   sedoheptulose 7-phosphate(2-) <-> D-glycero-beta-D-manno-heptose 7-phosphate  (intracellular)
   Genes: PARA_12250 or PARA_18170

2. ATP:D-glycero-beta-D-manno-heptose 7-phosphate 1-phosphotransferase, EC 2.7.1.167
   H(+) + D-glycero-beta-D-manno-heptose 1,7-bisphosphate + ADP <-> D-glycero-beta-D-manno-heptose 7-phosphate + ATP  (intracellular)
   Genes: PARA_18860

3. D-glycero-beta-D-manno-heptose 1,7-bisphosphate 7-phosphohydrolase, EC 3.1.3.82
   D-glycero-beta-D-manno-heptose 1,7-bisphosphate + H2O <-> D-glycero-beta-D-manno-heptose 1-phosphate + phosphate  (intracellular)
   Genes: PARA_08320 or MetaCyc_GH07_848_MONOMER

4. ATP:D-glycero-beta-D-manno-heptose 1-phosphate adenylyltransferase, EC 2.7.7.70
   H(+) + D-glycero-beta-D-manno-heptose 1-phosphate + ATP <-> diphosphate(3-) + ADP-D-glycero-D-manno-heptose(2-)  (intracellular)
   Genes: PARA_18860 or MetaCyc_GH07_1933_MONOMER

5. ADP-D-glycero-D-manno-heptose 6-epimerase, EC 5.1.3.20
   ADP-D-glycero-D-manno-heptose(2-) <-> ADP-L-glycero-beta-D-manno-heptose  (intracellular)
   Genes: PARA_03860 or MetaCyc_GH07_386_MONOMER

6. CTP:3-deoxy-D-manno-octulosonate cytidylyltransferase, EC 2.7.7.38
   H(+) + diphosphate(3-) + CMP-3-deoxy-D-manno-octulosonate <-> CTP(3-) + 3-deoxy-D-manno-octulosonate  (intracellular)
   Genes: PARA_13470 or MetaCyc_GH07_1381_MONOMER

7. 3-Deoxy-D-manno-octulosonate-8-phosphate 8-phosphohydrolase, EC 3.1.3.45
   phosphate + 3-deoxy-D-manno-octulosonate <-> 8-phosphonato-3-deoxy-D-manno-oct-2-ulosonate(3-) + H2O  (intracellular)
   Genes: PARA_14330 or MetaCyc_GH07_1470_MONOMER

8. phosphoenolpyruvate:D-arabinose-5-phosphate C-(1-carboxyvinyl)transferase (phosphate-hydrolysing, 2-carboxy-2-oxoethyl-forming), EC 2.5.1.55, 4.1.2.16
   D-arabinose 5-phosphate + H2O + phosphoenolpyruvate <-> 8-phosphonato-3-deoxy-D-manno-oct-2-ulosonate(3-) + phosphate  (intracellular)
   Genes: PARA_14490 or MetaCyc_GH07_1485_MONOMER

9. R05075, EC 2.3.1.-
   holo-[acyl-carrier protein] + Kdo2-lipid A(6-) <-> (KDO)2-(lauroyl)-lipid IVA + myristoyl-[acyl-carrier protein]  (intracellular)
   Genes: PARA_19060

10. R05146, EC 2.3.1.-
   (KDO)2-(lauroyl)-lipid IVA + holo-[acyl-carrier protein] <-> a dodecanoyl-[acp] + (KDO)2-lipid IVA  (intracellular)
   Genes: PARA_18870

11. CMP-3-deoxy-D-manno-oct-2-ulosonate:(KDO)-lipid IVA 3-deoxy-D-manno-oct-2-ulosonate transferase, EC 2.4.99.13
   H(+) + CMP + (KDO)2-lipid IVA <-> (KDO)-lipid IVA + CMP-3-deoxy-D-manno-octulosonate  (intracellular)
   Genes: PARA_04700 or MetaCyc_GH07_480_MONOMER

12. CMP-3-deoxy-D-manno-oct-2-ulosonate:lipid IVA 3-deoxy-D-manno-oct-2-ulosonate transferase, EC 2.4.99.12
   H(+) + (KDO)-lipid IVA + CMP <-> lipid IVA(4-) + CMP-3-deoxy-D-manno-octulosonate  (intracellular)
   Genes: PARA_04700 or MetaCyc_GH07_480_MONOMER

13. ATP:2,3,2',3'-tetrakis(3-hydroxytetradecanoyl)-D-glucosaminyl-beta-D-1,6-glucosaminyl-alpha-phosphate 4-O'-phosphotransferase, EC 2.7.1.130
   H(+) + lipid IVA(4-) + ADP <-> lipid A disaccharide + ATP  (intracellular)
   Genes: PARA_13450 or MetaCyc_GH07_1379_MONOMER

14. UDP-2,3-bis(3-hydroxytetradecanoyl)glucosamine:2,3-bis-(3-hydroxytetradecanoyl)-alpha-D-glucosaminyl-1-phosphate 2,3-bis(3-hydroxytetradecanoyl)-glucosaminyltransferase, EC 2.4.1.182
   H(+) + lipid A disaccharide + UDP <-> UDP-2,3-bis(3-hydroxytetradecanoyl)-D-glucosamine(2-) + lipid X(2-)  (intracellular)
   Genes: PARA_10210 or MetaCyc_GH07_1044_MONOMER

15. UDP-2,3-bis[(3R)-3-hydroxymyristoyl]-alpha-D-glucosamine 2,3-bis[(3R)-3-hydroxymyristoyl]-beta-D-glucosaminyl 1-phosphate phosphohydrolase, EC 3.6.1.54
   2 H(+) + lipid X(2-) + UMP(2-) <-> UDP-2,3-bis(3-hydroxytetradecanoyl)-D-glucosamine(2-) + H2O  (intracellular)
   Genes: PARA_08690 or MetaCyc_GH07_888_MONOMER

16. (3R)-3-hydroxymyristoyl-[acyl-carrier protein]:UDP-3-O-[(3R)-3-hydroxymyristoyl]-alpha-D-glucosamine N-acetyltransferase, EC 2.3.1.191
   UDP-2,3-bis(3-hydroxytetradecanoyl)-D-glucosamine(2-) + holo-[acyl-carrier protein] <-> (3R)-3-Hydroxytetradecanoyl-[acyl-carrier protein] + UDP-3-O-[(3R)-3-hydroxytetradecanoyl]-D-glucosamine(1-)  (intracellular)
   Genes: PARA_10180

17. (R)-3-Hydroxytetradecanoly-[acyl-carrier-protein]:UDP-N-acetyl-glucosamine 3-O-(3-hydroxytetradecanoyl)transferase, EC 2.3.1.129
   UDP-3-O-[(3R)-3-hydroxytetradecanoyl]-N-acetyl-alpha-D-glucosamine + holo-[acyl-carrier protein] <-> (3R)-3-Hydroxytetradecanoyl-[acyl-carrier protein] + UDP-N-acetyl-alpha-D-glucosamine(2-)  (intracellular)
   Genes: PARA_10200

18. UDP-3-O-[(3R)-3-hydroxymyristoyl]-N-acetylglucosamine amidohydrolase, EC 3.5.1.108
   H2O + UDP-3-O-[(3R)-3-hydroxytetradecanoyl]-N-acetyl-alpha-D-glucosamine <-> UDP-3-O-[(3R)-3-hydroxytetradecanoyl]-D-glucosamine(1-) + acetate  (intracellular)
   Genes: PARA_12580 or MetaCyc_GH07_1289_MONOMER

19. ATP:(KDO)-lipid IVA 3-deoxy-alpha-D-manno-oct-2-ulopyranose 4-phosphotransferase, EC 2.7.1.166
   H(+) + 4-phospho-(KDO)-lipid IVA + ADP <-> (KDO)-lipid IVA + ATP  (intracellular)
   Genes: PARA_02570

20. D-glycero-alpha-D-manno-heptose 1,7-bisphosphate 7-phosphohydrolase, EC 3.1.3.83
   H2O + D-glycero-alpha-D-manno-heptose 1,7-bisphosphate <-> D-glycero-alpha-D-manno-heptose 1-phosphate + phosphate  (intracellular)
   Genes: PARA_08320

21. D-glycero-alpha-D-manno-heptose 7-phosphate aldose-ketose-isomerase, EC 5.3.1.28
   sedoheptulose 7-phosphate(2-) <-> D-glycero-alpha-D-manno-heptose 7-phosphate  (intracellular)
   Genes: PARA_12250 or PARA_18170